166501.0 (lanl/friendlyNets): Fructose and mannose metabolism
Organism: Thermobaculum terrenum
10 reactions and 9 genes.
The model file names no subsystems; reactions are grouped by the subsystem or pathway that their identifiers have in BiGG, VMH, KEGG or MetaCyc, so a group may be only a fragment of its pathway.

1. GTP:alpha-D-mannose-1-phosphate guanylyltransferase (rxn00641_c0), EC 2.7.7.13
   GTP + D-Mannose1-phosphate → PPi + GDP-mannose  (cytosol)
   Genes: ACZ41407.1

2. GDP-mannose 4,6-hydro-lyase (GDP-4-dehydro-6-deoxy-D-mannose-forming) (rxn00642_c0), EC 4.2.1.47
   GDP-mannose → H2O + GDP-4-dehydro-D-rhamnose  (cytosol)
   Genes: ACZ42617.1 or ACZ42616.1

3. GDP:D-mannose-1-phosphate guanylyltransferase (rxn00640_c0), EC 2.7.7.22
   GDP + D-Mannose1-phosphate → Phosphate + GDP-mannose  (cytosol)
   Genes: ACZ41407.1

4. D-Glucitol:NAD+ 2-oxidoreductase (rxn00634_c0), EC 1.1.1.124, 1.1.1.138, 1.1.1.14
   Sorbitol + NAD ⇌ NADH + H+ + D-Fructose  (cytosol)
   Genes: ACZ42960.1 or ACZ43168.1 or ACZ42959.1

5. L-Rhamnose ketol-isomerase (rxn01761_c0), EC 5.3.1.14
   L-Rhamnose ⇌ L-Rhamnulose  (cytosol)
   Genes: ACZ43152.1

6. ATP:L-rhamnulose 1-phosphotransferase (rxn02161_c0), EC 2.7.1.5
   L-Rhamnulose + ATP → L-Rhamnulose 1-phosphate + ADP + H+  (cytosol)
   Genes: ACZ43151.1

7. L-Rhamnulose-1-phosphate lactaldehyde-lyase (rxn01621_c0), EC 4.1.2.19
   L-Rhamnulose 1-phosphate ⇌ Glycerone-phosphate + L-Lactaldehyde  (cytosol)
   Genes: ACZ43153.1 and ACZ43153.1

8. L-Rhamnose ketol-isomerase (rxn15337_c0), EC 5.3.1.14
   beta-L-Rhamnose ⇌ L-Rhamnulose  (cytosol)
   Genes: ACZ43152.1

9. L-Rhamnose ketol-isomerase (rxn15338_c0), EC 5.3.1.14
   alpha-L-Rhamnose ⇌ L-Rhamnulose  (cytosol)
   Genes: ACZ43152.1

10. D-mannose-6-phosphate aldose-ketose-isomerase (rxn15270_c0), EC 5.3.1.8
   D-mannose-6-phosphate → 6-O-phosphonato-beta-D-fructofuranose  (cytosol)